One subsystem of AGORA2 Escherichia coli KTE223, a genome-scale metabolic model of Escherichia coli KTE223, version 2.01: 9 reactions and 11 genes.

1. Ferrochelatase, Cytosol
   Fe2+ + Protoporphyrin -> 2 H+ + Protoheme  (cytosol)
   Genes: A17K_RS18290

2. Heme O synthase, EC 2.5.1.-
   Farnesyl diphosphate + H2O + Protoheme -> Heme O + Diphosphate  (cytosol)
   Genes: A17K_RS18515

3. glutamate-1-semialdehyde aminotransferase, EC 5.4.3.8
   L-Glutamate 1-semialdehyde <-> 5-Amino-4-oxopentanoate  (cytosol)
   Genes: A17K_RS19935

4. Porphobilinogen Synthase, EC 4.2.1.24
   2 5-Amino-4-oxopentanoate -> 2 H2O + H+ + Porphobilinogen  (cytosol)
   Genes: A17K_RS18780

5. Hydroxymethylbilane Synthase, EC 2.5.1.61, 4.3.1.8
   H2O + 4 Porphobilinogen -> Hydroxymethylbilane + 4 Ammonium  (cytosol)
   Genes: A17K_RS01085

6. Uroporphyrinogen-Iii Synthase, EC 4.2.1.75
   Hydroxymethylbilane -> H2O + Uroporphyrinogen III  (cytosol)
   Genes: (WP_000026030.1 or A17K_RS01090) or (WP_001275885.1 or A17K_RS18880)

7. Uroporphyrinogen Decarboxylase (Uroporphyrinogen Iii), EC 4.1.1.37
   4 H+ + Uroporphyrinogen III -> 4 CO2 + Coproporphyrinogen III  (cytosol)
   Genes: A17K_RS22970

8. Coproporphyrinogen Oxidase (O2 Required), EC 1.3.3.3
   Coproporphyrinogen III + 2 H+ + O2 -> 2 CO2 + 2 H2O + Protoporphyrinogen IX  (cytosol)
   Genes: A17K_RS08270

9. uroporphyrinogen decarboxylase (uroporphyrinogen I), EC 4.1.1.37
   UroporphyrinogenI + 4 H+ -> 4 CO2 + Coproporphyrinogen I  (cytosol)
   Genes: A17K_RS22970

Subsystem: Heme synthesis